RNA polymerase - Blattabacterium sp. (Nauphoeta cinerea)
KEGG pathway blu03020
Organism: Blattabacterium sp. (Nauphoeta cinerea) (Prokaryotes > Bacteria > Bacteroidota > Blattabacterium)
The steps and any description are KEGG's general ones. This genome's genes are matched to them by orthology.
Class: Genetic Information Processing > Transcription

[Genes]
- K645_851: DNA-directed RNA polymerase subunit beta [K03043; EC 2.7.7.6]
- K645_856: DNA-directed RNA polymerase subunit beta' [K03046; EC 2.7.7.6]
- K645_1266: DNA-directed RNA polymerase subunit alpha [K03040; EC 2.7.7.6]
